Prokaryote_Universal (emmamglass/reconstructor): rhizocticin A and B biosynthesis
Organism: an organism or community that the file does not name
10 reactions.
The model file names no subsystems; reactions are grouped by the subsystem or pathway that their identifiers have in BiGG, VMH, KEGG or MetaCyc, so a group may be only a fragment of its pathway.

1. 2-keto-4-hydroxy-5-phosphonopentanoate aldolase, EC 4.1.3.-
   Oxaloacetate + H+ + Phosphonoacetaldehyde → CO2 + 2-keto-4-hydroxy-5-phosphopentanoate  (cytosol)

2. 2-keto-4-hydroxy-5-phosphonopentanoate dehydratase
   2-keto-4-hydroxy-5-phosphopentanoate ⇌ H2O + 2-keto-5-phospho-3-cis-pentenoate  (cytosol)

3. 2-keto-5-phosphono-3-cis-pentanoate aminotransferase
   L-Amino-Acids + 2-keto-5-phospho-3-cis-pentenoate ⇌ 2-Oxo-carboxylates + 2-amino-5-phosphono-3-pentenoate  (cytosol)

4. 2-keto-4-hydroxy-5-phosphonopentanoate aminotransferase
   L-Amino-Acids + 2-keto-4-hydroxy-5-phosphopentanoate ⇌ 2-Oxo-carboxylates + 2-amino-4-hydroxy-5-phosphonopentanoate  (cytosol)

5. 2-amino-4-hydroxy-5-phosphonopentanoate-arginine ligase
   ATP + L-Arginine + 2-amino-4-hydroxy-5-phosphonopentanoate → ADP + Phosphate + H+ + L-arginyl-4-hydroxy-5-phosphonopentanoate  (cytosol)

6. L-arinyl-4-hydroxy-5-phosphonopantanoate-valine ligase
   ATP + L-Valine + L-arginyl-4-hydroxy-5-phosphonopentanoate → ADP + Phosphate + H+ + L-valyl-L-arginyl-4-hydroxy-5-phosphonopentanoate  (cytosol)

7. L-valy-L-arginyl-4-hydroxy-5-phosphonopentanoate dehydratase
   L-valyl-L-arginyl-4-hydroxy-5-phosphonopentanoate ⇌ H2O + L-Val-L-Arg-APPA  (cytosol)

8. 2-amino-4-hydroxy-5-phosphonopentanoate dehydratase
   2-amino-4-hydroxy-5-phosphonopentanoate ⇌ H2O + 2-amino-5-phosphono-3-pentenoate  (cytosol)

9. 2-amino-5-phosphono-3-cis-pentanoate-arginine ligase
   ATP + L-Arginine + 2-amino-5-phosphono-3-pentenoate → ADP + Phosphate + H+ + Rhizocticin A  (cytosol)

10. rhizoctricin A-valine ligase
   ATP + L-Valine + Rhizocticin A → ADP + Phosphate + H+ + L-Val-L-Arg-APPA  (cytosol)